One subsystem of SRR9220414.asm1 (Gibbons-Lab/2021_microbiome_course_data), a genome-scale metabolic model of an organism or community that the file does not name: 3 reactions and 2 genes.
The model file names no subsystems; reactions are grouped by the subsystem or pathway that their identifiers have in BiGG, VMH, KEGG or MetaCyc, so a group may be only a fragment of its pathway.

- Deamino-NAD+ + H2O → AMP + 2 H+ + Nicotinate D-ribonucleotide in the cytosol. Deamino-NAD+ nucleotidohydrolase (EC 3.6.1.22, 3.6.1.9), encoded by k141_56_54.
- ATP + Deamino-NAD+ + L-Glutamine + H2O → AMP + L-Glutamate + H+ + NAD+ + Diphosphate in the cytosol. Nicotinate-mononucleotide adenylyltransferase (EC 6.3.5.1), encoded by k141_53_12.
- H+ + Nicotinamide + 5-Phospho-alpha-D-ribose 1-diphosphate → NMN + Diphosphate in the cytosol. NMN synthetase (EC 2.4.2.12), no gene assigned.

Subsystem: NAD Metabolism